# Cardiolipin Biosynthesis CL(i-14:0/i-15:0/20:0/25:0) (PW598843)

Organism: Bos taurus
Category: Metabolic
Propagated by homology from PW449751

## Reactions among these elements
1. Dihydroxyacetone phosphate + NADH => Glycerol 3-phosphate + NAD; enzyme: Glycerol-3-phosphate dehydrogenase [NAD(+)], cytoplasmic (GPD1)
2. Isotetradecanoyl-CoA + Glycerol 3-phosphate => Coenzyme A + LysoPA(i-14:0/0:0); enzyme: Glycerol-3-phosphate acyltransferase
3. LysoPA(i-14:0/0:0) + Isopentadecanoyl-CoA => PA(i-14:0/i-15:0) + Coenzyme A; enzyme: 1-Acyl-sn-glycerol-3-phosphate acyltransferase epsilon
4. Cytidine triphosphate + PA(i-14:0/i-15:0) => Pyrophosphate + CDP-DG(i-14:0/i-15:0); enzyme: Phosphatidate cytidylyltransferase 2
5. CDP-DG(i-14:0/i-15:0) + Glycerol 3-phosphate => PGP(i-14:0/i-15:0) + Cytidine monophosphate; enzyme: CDP-diacylglycerol--glycerol-3-phosphate 3-phosphatidyltransferase, mitochondrial

## Proteins
Glycerol-3-phosphate dehydrogenase [NAD(+)], cytoplasmic (GPD1, Q5EA88); Glycerol-3-phosphate dehydrogenase [NAD(+)], cytoplasmic (GPD1, Q2HJE6); Phosphatidate cytidylyltransferase 2 (CDS2, A0JNC1); CDP-diacylglycerol--glycerol-3-phosphate 3-phosphatidyltransferase, mitochondrial (PGS1, Q2KJ28); Glycerol-3-phosphate acyltransferase; 1-Acyl-sn-glycerol-3-phosphate acyltransferase epsilon; Phosphatidylglycerophosphatase and protein-tyrosine phosphatase 1; Cardiolipin synthase

## Genes in the diagram
GPAM, AGPAT4, PTPMT1, CRLS1

## Metabolites
CDP-DG(20:0/25:0); CDP-DG(i-14:0/i-15:0); Coenzyme A; Cytidine monophosphate; Cytidine triphosphate; Dihydroxyacetone phosphate; Glycerol 3-phosphate; Hydrogen Ion; Isopentadecanoyl-CoA; Isotetradecanoyl-CoA; LysoPA(i-14:0/0:0); NAD; NADH; PA(i-14:0/i-15:0); PG(16:0/16:0); PGP(i-14:0/i-15:0); Phosphate; Pyrophosphate; Water

## Description
Cardiolipin (CL) is an important component of the inner mitochondrial membrane where it constitutes about 20% of the total lipid composition. It is essential for the optimal function of numerous enzymes that are involved in mitochondrial energy metabolism (Wikipedia). Cardiolipin biosynthesis occurs mainly in the mitochondria, but there also exists an alternative synthesis route for CDP-diacylglycerol that takes place in the endoplasmic reticulum. This second route may supplement this pathway. All membrane-localized enzymes are coloured dark green in the image. First, dihydroxyacetone phosphate (or glycerone phosphate) from glycolysis is used by the cytosolic enzyme glycerol-3-phosphate dehydrogenase [NAD(+)] to synthesize sn-glycerol 3-phosphate. Second, the mitochondrial outer membrane enzyme glycerol-3-phosphate acyltransferase esterifies an acyl-group to the sn-1 position of sn-glycerol 3-phosphate to form 1-acyl-sn-glycerol 3-phosphate (lysophosphatidic acid or LPA). Third, the enzyme 1-acyl-sn-glycerol-3-phosphate acyltransferase converts LPA into phosphatidic acid (PA or 1,2-diacyl-sn-glycerol 3-phosphate) by esterifying an acyl-group to the sn-2 position of the glycerol backbone. PA is then transferred to the inner mitochondrial membrane to continue cardiolipin synthesis. Fourth, magnesium-dependent phosphatidate cytidylyltransferase catalyzes the conversion of PA into CDP-diacylglycerol. Fifth, CDP-diacylglycerol--glycerol-3-phosphate 3-phosphatidyltransferase synthesizes phosphatidylglycerophosphate (PGP). Sixth, phosphatidylglycerophosphatase and protein-tyrosine phosphatase dephosphorylates PGP to form phosphatidylglycerol (PG). Last, cardiolipin synthase catalyzes the synthesis of cardiolipin by transferring a phosphatidyl group from a second CDP-diacylglycerol to PG. It requires a divalent metal cation cofactor.